2-Acyl-sn-glycero-3-phosphoglycerol (N-C16:0) metabolism (SMP0701769)

Organism: Borreliella burgdorferi (strain ATCC 35210 / DSM 4680 / CIP 102532 / B31)
Category: Metabolite Pathway / Metabolic
Propagated by homology from SMP0653536

Description:
The metabolism of 1-Acyl-sn-glycero-3-phosphoethanolamine compounds represents a tightly coordinated sequence of biosynthetic and degradative processes that connect lipid metabolism with central carbon pathways such as glycolysis. The pathway typically begins with the formation of glycerol 3-phosphate, generated through the NADPH-dependent reduction of dihydroxyacetone phosphate (DHAP) by glycerol-3-phosphate dehydrogenase, linking the lipid pathway to glycolytic intermediates. This glycerol 3-phosphate then serves as a foundational scaffold for phospholipid biosynthesis. In the first acylation step, glycerol-3-phosphate acyltransferase transfers an acyl group from a corresponding acyl-CoA (such as lauroyl-, myristoyl-, or palmitoyl-CoA) to the sn-1 position, producing a lysophosphatidic acid (LysoPA) species. A second acyl chain, typically unsaturated, is added at the sn-2 position by 1-acylglycerol-3-phosphate O-acyltransferase, forming a fully acylated phosphatidic acid (PA). This PA is then activated by CDP-diglyceride synthetase using cytidine triphosphate (CTP) to yield CDP-diacylglycerol (CDP-DG), a key intermediate in the biosynthesis of phospholipids. Through the action of phosphatidylserine synthase, L-serine is incorporated to form phosphatidylserine (PS), which is subsequently decarboxylated by phosphatidylserine decarboxylase to produce phosphatidylethanolamine (PE). This PE can then undergo N-acylation of its ethanolamine headgroup, catalyzed by phospholipase A1, which transfers an additional acyl group (often saturated) from an acyl-CoA to form 1-Acyl-sn-glycero-3-phosphoethanolamine (N-acyl-PE). At this point, the N-acyl-PE molecule may function as a membrane-associated signaling or structural lipid. However, it can also be routed back into central metabolism. Glycerophosphoryl diester phosphodiesterase hydrolyzes the compound to yield 1-acyl-sn-glycerol 3-phosphate, ethanolamine, and a proton. The liberated ethanolamine is further catabolized by ethanolamine ammonia-lyase, which converts it into acetaldehyde and ammonia. Acetaldehyde is then oxidized by acetaldehyde dehydrogenase in the presence of NAD⁺ and Coenzyme A to form acetyl-CoA, a core metabolic intermediate that feeds directly into the TCA cycle or glycolysis via the acetyl-CoA.